Cardiolipin Biosynthesis CL(20:4(5Z,8Z,11Z,14Z)/20:5(5Z,8Z,11Z,14Z,17Z)/14:0/20:2(11Z,14Z)) (SMP0251893)

Organism: Homo sapiens
Category: Metabolite Pathway / Metabolic

Summary
Cardiolipin (CL) is an important component of the inner mitochondrial membrane where it constitutes about 20% of the total lipid composition. It is essential for the optimal function of numerous enzymes that are involved in mitochondrial energy metabolism (Wikipedia). Cardiolipin biosynthesis occurs mainly in the mitochondria, but there also exists an alternative synthesis route for CDP-diacylglycerol that takes place in the endoplasmic reticulum. This second route may supplement this pathway. All membrane-localized enzymes are coloured dark green in the image. First, dihydroxyacetone phosphate (or glycerone phosphate) from glycolysis is used by the cytosolic enzyme glycerol-3-phosphate dehydrogenase [NAD(+)] to synthesize sn-glycerol 3-phosphate. Second, the mitochondrial outer membrane enzyme glycerol-3-phosphate acyltransferase esterifies an acyl-group to the sn-1 position of sn-glycerol 3-phosphate to form 1-acyl-sn-glycerol 3-phosphate (lysophosphatidic acid or LPA). Third, the enzyme 1-acyl-sn-glycerol-3-phosphate acyltransferase converts LPA into phosphatidic acid (PA or 1,2-diacyl-sn-glycerol 3-phosphate) by esterifying an acyl-group to the sn-2 position of the glycerol backbone. PA is then transferred to the inner mitochondrial membrane to continue cardiolipin synthesis. Fourth, magnesium-dependent phosphatidate cytidylyltransferase catalyzes the conversion of PA into CDP-diacylglycerol. Fifth, CDP-diacylglycerol--glycerol-3-phosphate 3-phosphatidyltransferase synthesizes phosphatidylglycerophosphate (PGP). Sixth, phosphatidylglycerophosphatase and protein-tyrosine phosphatase dephosphorylates PGP to form phosphatidylglycerol (PG). Last, cardiolipin synthase catalyzes the synthesis of cardiolipin by transferring a phosphatidyl group from a second CDP-diacylglycerol to PG. It requires a divalent metal cation cofactor.

Reactions among these elements
1. Dihydroxyacetone phosphate + NADH => Glycerol 3-phosphate + NAD; enzyme: Glycerol-3-phosphate dehydrogenase [NAD(+)], cytoplasmic (GPD1)
2. CDP-DG(20:4(5Z,8Z,11Z,14Z)/20:5(5Z,8Z,11Z,14Z,17Z)) + Glycerol 3-phosphate => PGP(20:4(5Z,8Z,11Z,14Z)/20:5(5Z,8Z,11Z,14Z,17Z)) + Cytidine monophosphate; enzyme: CDP-diacylglycerol--glycerol-3-phosphate 3-phosphatidyltransferase, mitochondrial
3. Arachidonyl-CoA + Glycerol 3-phosphate => Coenzyme A + LysoPA(20:4(5Z,8Z,11Z,14Z)/0:0); enzyme: Glycerol-3-phosphate acyltransferase (GPAM)
4. LysoPA(20:4(5Z,8Z,11Z,14Z)/0:0) + Eicosapentaenoyl-CoA => Coenzyme A + PA(20:4(5Z,8Z,11Z,14Z)/20:5(5Z,8Z,11Z,14Z,17Z)); enzyme: 1-Acyl-sn-glycerol-3-phosphate acyltransferase epsilon

Proteins
Glycerol-3-phosphate dehydrogenase [NAD(+)], cytoplasmic (GPD1, P21695); 1-Acyl-sn-glycerol-3-phosphate acyltransferase epsilon (AGPAT5, Q9NUQ2); Phosphatidate cytidylyltransferase 2 (CDS2, O95674); CDP-diacylglycerol--glycerol-3-phosphate 3-phosphatidyltransferase, mitochondrial (PGS1, Q32NB8); Phosphatidylglycerophosphatase and protein-tyrosine phosphatase 1 (PTPMT1, Q8WUK0); Cardiolipin synthase (CRLS1, Q9UJA2); Glycerol-3-phosphate acyltransferase

Genes in the diagram
GPAM

Metabolites
Arachidonyl-CoA; CDP-DG(20:4(5Z,8Z,11Z,14Z)/20:5(5Z,8Z,11Z,14Z,17Z)); Coenzyme A; Cytidine monophosphate; Cytidine triphosphate; Dihydroxyacetone phosphate; Eicosapentaenoyl-CoA; Glycerol 3-phosphate; Hydrogen Ion; LysoPA(20:4(5Z,8Z,11Z,14Z)/0:0); NAD; NADH; PA(20:4(5Z,8Z,11Z,14Z)/20:5(5Z,8Z,11Z,14Z,17Z)); PG(16:0/16:0); PGP(20:4(5Z,8Z,11Z,14Z)/20:5(5Z,8Z,11Z,14Z,17Z)); Phosphate; Pyrophosphate; Water

References
PMID 16678169, PMID 21173190, PMID 22409430, PMID 18238778, PMID 16460752, PMID 24549054, PMID 7772607, PMID 14702039, PMID 17974005